One subsystem of KBase model GCF_000935025.1, a genome-scale metabolic model of Sphingomonas hengshuiensis: 18 reactions and 2 genes.
The model file names no subsystems; reactions are grouped by the subsystem or pathway that their identifiers have in BiGG, VMH, KEGG or MetaCyc, so a group may be only a fragment of its pathway.

1. phosphoenolpyruvate:D-arabinose-5-phosphate C-(1-carboxyvinyl)transferase (phosphate-hydrolysing, 2-carboxy-2-oxoethyl-forming), EC 2.5.1.55, 4.1.2.16
   H2O + Phosphoenolpyruvate + D-Arabinose5-phosphate → Phosphate + 3-Deoxy-D-manno-octulosonate8-phosphate  (cytosol)

2. 3-Deoxy-D-manno-octulosonate-8-phosphate 8-phosphohydrolase, EC 3.1.3.45
   H2O + 3-Deoxy-D-manno-octulosonate8-phosphate → Phosphate + KDO  (cytosol)

3. CTP:3-deoxy-D-manno-octulosonate cytidylyltransferase, EC 2.7.7.38
   CTP + KDO → PPi + H+ + CMP-KDO  (cytosol)

4. CMP-3-deoxy-D-manno-oct-2-ulosonate:(KDO)-lipid IVA 3-deoxy-D-manno-oct-2-ulosonate transferase, EC 2.4.99.13
   CMP-KDO + KDO-lipid IV(A) → CMP + H+ + kdo2-lipid iva  (cytosol)

5. Endotoxin Synthesis (lauroyl transferase), EC 2.3.1.-, 2.3.1.241
   kdo2-lipid iva + Dodecanoyl-ACP → Lauroyl-KDO2-lipid IV(A) + ACP  (cytosol)

6. Endotoxin Synthesis (myristoyl transferase), EC 2.3.1.-
   Lauroyl-KDO2-lipid IV(A) + Myristoyl-ACP → kdo2-lipid a + ACP  (cytosol)

7. CMP-3-deoxy-D-manno-oct-2-ulosonate:lipid IVA 3-deoxy-D-manno-oct-2-ulosonate transferase, EC 2.4.99.12
   CMP-KDO + Lipid IV(A) → CMP + H+ + KDO-lipid IV(A)  (cytosol)

8. (R)-3-Hydroxytetradecanoly-[acyl-carrier-protein]:UDP-N-acetyl-glucosamine 3-O-(3-hydroxytetradecanoyl)transferase, EC 2.3.1.129
   UDP-N-acetylglucosamine + H+ + HMA → UDP-3-O-(beta-hydroxymyristoyl)-N-acetylglucosamine + ACP  (cytosol)

9. UDP-3-O-[(3R)-3-hydroxymyristoyl]-N-acetylglucosamine amidohydrolase, EC 3.5.1.108
   H2O + UDP-3-O-(beta-hydroxymyristoyl)-N-acetylglucosamine → Acetate + UDP-3-O-(beta-hydroxymyristoyl)-D-glucosamine  (cytosol)

10. (3R)-3-hydroxymyristoyl-[acyl-carrier protein]:UDP-3-O-[(3R)-3-hydroxymyristoyl]-alpha-D-glucosamine N-acetyltransferase, EC 2.3.1.191
   UDP-3-O-(beta-hydroxymyristoyl)-D-glucosamine + HMA → UDP-2,3-bis(3-hydroxytetradecanoyl)glucosamine + ACP  (cytosol)

11. UDP-2,3-bis[(3R)-3-hydroxymyristoyl]-alpha-D-glucosamine 2,3-bis[(3R)-3-hydroxymyristoyl]-beta-D-glucosaminyl 1-phosphate phosphohydrolase, EC 3.6.1.54
   H2O + UDP-2,3-bis(3-hydroxytetradecanoyl)glucosamine → 2 H+ + UMP + Lipid X  (cytosol)

12. UDP-2,3-bis(3-hydroxytetradecanoyl)glucosamine:2,3-bis-(3-hydroxytetradecanoyl)-alpha-D-glucosaminyl-1-phosphate 2,3-bis(3-hydroxytetradecanoyl)-glucosaminyltransferase, EC 2.4.1.182
   UDP-2,3-bis(3-hydroxytetradecanoyl)glucosamine + Lipid X → UDP + Lipid A disaccharide  (cytosol)

13. ATP:2,3,2',3'-tetrakis(3-hydroxytetradecanoyl)-D-glucosaminyl-beta-D-1,6-glucosaminyl-alpha-phosphate 4-O'-phosphotransferase, EC 2.7.1.130
   ATP + Lipid A disaccharide → ADP + H+ + Lipid IV(A)  (cytosol)

14. D-glycero-beta-D-manno-heptose-7-phosphate aldose-ketose-isomerase, EC 5.3.1.28
   Sedoheptulose7-phosphate → D-Glycero-D-manno-heptose7-phosphate  (cytosol)

15. ATP:D-glycero-beta-D-manno-heptose 7-phosphate 1-phosphotransferase, EC 2.7.1.167
   ATP + D-Glycero-D-manno-heptose7-phosphate → ADP + H+ + D-Glycero-D-manno-heptose1-7-bisphosphate  (cytosol)

16. D-glycero-beta-D-manno-heptose 1,7-bisphosphate 7-phosphohydrolase, EC 3.1.3.82
   H2O + D-Glycero-D-manno-heptose1-7-bisphosphate → Phosphate + D-Glycero-D-manno-heptose1-phosphate  (cytosol)
   Genes: TS85_RS23855 and TS85_RS08255

17. ATP:D-glycero-beta-D-manno-heptose 1-phosphate adenylyltransferase, EC 2.7.7.70
   ATP + D-Glycero-D-manno-heptose1-phosphate → PPi + ADP-D-glycero-D-manno-heptose  (cytosol)

18. ADP-D-glycero-D-manno-heptose 6-epimerase, EC 5.1.3.20
   ADP-D-glycero-D-manno-heptose → ADP-L-glycero-D-manno-heptose  (cytosol)

Subsystem: Lipopolysaccharide biosynthesis